Tropane, piperidine and pyridine alkaloid biosynthesis in Streptococcus agalactiae serotype V (strain ATCC BAA-611 / 2603 V/R)
Subsystem of Path2Models BMID000000141805, a genome-scale metabolic model of Streptococcus agalactiae serotype V (strain ATCC BAA-611 / 2603 V/R). It holds 1 reaction and 2 genes.
The model assigns no subsystems; reactions are grouped by the KEGG pathway of their KEGG reaction, so a group may be only a fragment of its pathway. Arrows are two-way because the pipeline did not curate directions.

reaction | equation | compartment | EC | gene rule | PMID
L-Phenylalanine:2-oxoglutarate aminotransferase | 2-oxoglutarate + L-phenylalanine <=> keto-phenylpyruvate + L-glutamate | intracellular | 2.6.1.1, 2.6.1.24, 2.6.1.42, 2.6.1.5, 2.6.1.57, 2.6.1.58, 2.6.1.60, 2.6.1.7, 2.6.1.9 | MetaCyc_GHVY_615_MONOMER or MetaCyc_GHVY_53_MONOMER | -

Genes: MetaCyc_GHVY_615_MONOMER, MetaCyc_GHVY_53_MONOMER